output_orthofinder_from_IAI1 (PaulineGHG/aucomana): heme b biosynthesis I (aerobic)
Organism: an organism or community that the file does not name
4 reactions and 4 genes.

- protoheme + 2 H+ <=> protoporphyrin IX + Fe2+ in the cytosol. ferrochelatase, encoded by c0595.
- uroporphyrinogen-III + 4 H+ => coproporphyrinogen III + 4 CO2 in the cytosol. uroporphyrinogen decarboxylase, encoded by c4954.
- coproporphyrinogen III + 2 H+ + dioxygen => protoporphyrinogen IX + 2 CO2 + 2 H2O in the cytosol. coproporphyrinogen III oxidase, encoded by c2970.
- protoporphyrinogen IX + 3 dioxygen => protoporphyrin IX + 3 hydrogen peroxide in the cytosol. protoporphyrin oxidase, flavoprotein, encoded by c4797.